AGORA2 Blautia torques ERR1203966: Cell wall biosynthesis
Organism: Blautia torques ERR1203966
28 reactions and 17 genes.

- N-Acetyl-beta-D-mannosaminyl-1,4-N-acetyl-D- glucosaminyldiphosphoundecaprenol + 45 CDPglycerol <-> 45 CMP + 45 H+ + Prenol-45n teichoic acid in the cytosol. CDP-glycerol polyglycerophosphate glycerophosphotransferase, no gene assigned. MetaNetX MNXR28650.
- 45 D-alanine + 45 ATP + Prenol-45n teichoic acid -> 45 AMP + 45 H2O + 45 Diphosphate + Prenol-45n teichoic acid-alanine substituted in the cytosol. D-alanine-polyphosphoribitol ligase, no gene assigned. MetaNetX MNXR28649.
- Peptidoglycan polymer (n-1 subunits) + Prenol-45n teichoic acid-alanine substituted <-> glycerol teichoic acid (n=45), linked, D-ala substituted + Undecaprenyl phosphate in the cytosol. Teichoic acid D-alanine substituted export, encoded by ERR1203966.contigs.RAST.CDS.1639 and unknown gene. MetaNetX MNXR28654.
- UDP-N-acetyl-alpha-D-glucosamine(2-) + Undecaprenyl phosphate -> UMP + Undecaprenyl diphospho N-acetyl-glucosamine in the cytosol. UDP-N-acetylglucosamine:undecaprenylphosphate N-acetylglucosamine -1-phosphate transferase (EC 2.7.8.33), no gene assigned. MetaNetX MNXR81467.
- H2O + 30 UDP-N-acetyl-D-galactosamine(2-) + 30 UDPglucose <-> minor teichoic acid (acetylgalactosamine glucose phosphate, n=30) + 30 UDP + 30 UMP in the cytosol. Minor teichoic acid synthesis (n=30), no gene assigned. MetaNetX MNXR84311.
- UDP-N-acetylmuramoyl-L-alanyl-gamma-D-glutamyl-L-lysyl-D-alanyl-D-alanine + Undecaprenyl phosphate -> Undecaprenyl-diphospho-N-acetylmuramoyl-L-alanyl-gamma-D-glutamyl-L-lysyl-D-alanyl-D-alanine + UMP in the cytosol. phospho-N-acetylmuramoyl-pentapeptide-transferase (gamma-glutamate) (EC 2.7.8.13), encoded by ERR1203966.contigs.RAST.CDS.1610. MetaNetX MNXR55822.
- Undecaprenyl-diphospho-N-acetylmuramoyl-L-alanyl-gamma-D-glutamyl-L-lysyl-D-alanyl-D-alanine + UDP-N-acetyl-alpha-D-glucosamine(2-) -> H+ + Undecaprenyl-diphospho-N-acetylmuramoyl-(N-acetylglucosamine)-L-alanyl-gamma-D-glutamyl-L-lysyl-D-alanyl-D-alanine + UDP in the cytosol. UDP-N-acetylglucosamine-N-acetylmuramyl-(pentapeptide)pyrophosphoryl-undecaprenol N-acetylglucosamine transferase (EC 2.4.1.227), encoded by ERR1203966.contigs.RAST.CDS.1939. MetaNetX MNXR55984.
- ATP + Ammonium + Undecaprenyl-diphospho-N-acetylmuramoyl-(N-acetylglucosamine)-L-alanyl-gamma-D-glutamyl-L-lysyl-D-alanyl-D-alanine -> ADP + H+ + phosphate + Undecaprenyl-diphospho-N-acetylmuramoyl-(N-acetylglucosamine)-L-alanyl-D-isoglutaminyl-L-lysyl-D-alanyl-D-alanine in the cytosol. glutamine synthetase (uaaGgla) (EC 6.3.1.2), encoded by ERR1203966.contigs.RAST.CDS.2284. MetaNetX MNXR83020.
- Undecaprenyl phosphate + UDP-N-acetylmuramoyl-L-alanyl-D-glutamyl-meso-2,6-diaminopimeloyl-D-alanyl-D-alanine -> Undecaprenyl-diphospho-N-acetylmuramoyl-L-alanyl-D-glutamyl-meso-2,6-diaminopimeloyl-D-alanyl-D-alanine + UMP in the cytosol. phospho-N-acetylmuramoyl-pentapeptide-transferase (meso-2,6-diaminopimelate) (EC 2.7.8.13), encoded by ERR1203966.contigs.RAST.CDS.1610. MetaNetX MNXR4101.
- UDP-N-acetyl-alpha-D-glucosamine(2-) + Undecaprenyl-diphospho-N-acetylmuramoyl-L-alanyl-D-glutamyl-meso-2,6-diaminopimeloyl-D-alanyl-D-alanine -> H+ + Undecaprenyl-diphospho-N-acetylmuramoyl-(N-acetylglucosamine)-L-ala-D-glu-meso-2,6-diaminopimeloyl-D-ala-D-ala + UDP in the cytosol. UDP-N-acetylglucosamine-N-acetylmuramyl-(pentapeptide)pyrophosphoryl-undecaprenol N-acetylglucosamine transferase (EC 2.4.1.227), encoded by ERR1203966.contigs.RAST.CDS.1939. MetaNetX MNXR55985.
- ATP + Ammonium + Undecaprenyl-diphospho-N-acetylmuramoyl-(N-acetylglucosamine)-L-ala-D-glu-meso-2,6-diaminopimeloyl-D-ala-D-ala -> ADP + H+ + phosphate + Undecaprenyl-diphospho-N-acetylmuramoyl-(N-acetylglucosamine)-L-alanyl-D-glutaminyl-meso-2,6-diaminopimeloyl-D-alanyl-D-alanine in the cytosol. glutamine synthetase (uaagmda) (EC 6.3.1.2), encoded by ERR1203966.contigs.RAST.CDS.2284. MetaNetX MNXR83021.
- Peptidoglycan polymer (n-1 subunits) + H+ + Undecaprenyl-diphospho-N-acetylmuramoyl-(N-acetylglucosamine)-L-ala-D-glu-meso-2,6-diaminopimeloyl-D-ala-D-ala -> Peptidoglycan polymer (n subunits) + CO2 + Undecaprenyl diphosphate in the cytosol. Peptidoglycan subunit synthesis, encoded by ERR1203966.contigs.RAST.CDS.36 or ERR1203966.contigs.RAST.CDS.902. MetaNetX MNXR67415.
- H2O + Undecaprenyl diphosphate -> H+ + phosphate + Undecaprenyl phosphate in the cytosol. undecaprenyl-diphosphatase (EC 3.6.1.27), encoded by ERR1203966.contigs.RAST.CDS.1210. MetaNetX MNXR55989.
- Peptidoglycan polymer (n-1 subunits) + Prenol-45n teichoic acid-glucose substituted <-> glycerol teichoic acid (n=45), linked, glucose substituted + Undecaprenyl phosphate in the cytosol. Teichoic acid glucose substituted export, encoded by unknown gene and ERR1203966.contigs.RAST.CDS.1639. MetaNetX MNXR28653.
- Peptidoglycan polymer (n-1 subunits) + Prenol-45n teichoic acid <-> glycerol teichoic acid (n=45), linked, unsubstituted + Undecaprenyl phosphate in the cytosol. Teichoic acid unsubstituted export, encoded by ERR1203966.contigs.RAST.CDS.1639 and unknown gene. MetaNetX MNXR28652.
- Prenol-45n teichoic acid + 45 UDPglucose <-> 45 H+ + Prenol-45n teichoic acid-glucose substituted + 45 UDP in the cytosol. Polyglycerol-phosphate alpha-glucosyltransferase, no gene assigned. MetaNetX MNXR80491.
- Acetyl-CoA + D-Glucosamine 1-phosphate -> N-Acetyl-D-glucosamine 1-phosphate + CoA + H+ in the cytosol. glucosamine-1-phosphate N-acetyltransferase (EC 2.3.1.157), encoded by unknown gene and ERR1203966.contigs.RAST.CDS.2693. MetaNetX MNXR2417.
- ATP + Ammonium + Undecaprenyl-diphospho-N-acetylmuramoyl-(N-acetylglucosamine)-L-alanyl-D-glutamyl-L-lysyl-D-alanyl-D-alanine -> ADP + H+ + phosphate + Undecaprenyl-diphospho-N-acetylmuramoyl-(N-acetylglucosamine)-L-alanyl-D-glutaminyl-L-lysyl-D-alanyl-D-alanine in the cytosol. glutamine synthetase (uaaAgld) (EC 6.3.1.2), encoded by ERR1203966.contigs.RAST.CDS.2284. MetaNetX MNXR83019.
- Glycerol 3-phosphate + fa6coa,Iso-C16:0 CoA Isohexadecanoyl-CoA <-> 1-hexadecanoyl-sn-glycerol 3-phosphate + CoA in the cytosol. Hexadecanoyl(palmitoyl)-glycerol-3-phosphate O-acyltransferase, encoded by ERR1203966.contigs.RAST.CDS.969 and ERR1203966.contigs.RAST.CDS.1180. MetaNetX MNXR80496.
- D-Glucosamine 1-phosphate <-> D-Glucosamine 6-phosphate in the cytosol. phosphoglucosamine mutase (EC 5.4.2.10), encoded by ERR1203966.contigs.RAST.CDS.1770 or ERR1203966.contigs.RAST.CDS.2451. MetaNetX MNXR4183.
- Glycerol 3-phosphate + Stearoyl-CoA (n-C18:0CoA) -> 1-octadecanoyl-sn-glycerol 3-phosphate + CoA in the cytosol. Stearoyl-glycerol-3-phosphate O-acyltransferase, encoded by ERR1203966.contigs.RAST.CDS.969 and ERR1203966.contigs.RAST.CDS.1180. MetaNetX MNXR92341.
- Glycerol 3-phosphate + Tetradecanoyl-CoA (n-C14:0CoA) <-> 1-tetradecanoyl-sn-glycerol 3-phosphate + CoA in the cytosol. Tetradecanoyl-CoA(myristoyl)-glycerol-3-phosphate O-acyltransferase, encoded by ERR1203966.contigs.RAST.CDS.969 and ERR1203966.contigs.RAST.CDS.1180. MetaNetX MNXR28660.
- H+ + NADPH + UDP-N-acetyl-3-O-(1-carboxyvinyl)-D-glucosamine -> NADP+ + UDP-N-acetylmuramate in the cytosol. UDP-N-acetylenolpyruvoylglucosamine reductase (EC 1.1.1.158), encoded by ERR1203966.contigs.RAST.CDS.445. MetaNetX MNXR55988.
- L-alanine + ATP + UDP-N-acetylmuramate -> ADP + H+ + phosphate + UDP-N-acetylmuramoyl-L-alanine in the cytosol. UDP-N-acetylmuramoyl-L-alanine synthetase (EC 6.3.2.8), encoded by ERR1203966.contigs.RAST.CDS.1434. MetaNetX MNXR55986.
- ATP + D-Glutamate + UDP-N-acetylmuramoyl-L-alanine -> ADP + H+ + phosphate + UDP-N-acetylmuramoyl-L-alanyl-D-glutamate in the cytosol. UDP-N-acetylmuramoyl-L-alanyl-D-glutamate synthetase (EC 6.3.2.9), encoded by ERR1203966.contigs.RAST.CDS.1609. MetaNetX MNXR5205.
- meso-2,6-Diaminoheptanedioate + ATP + UDP-N-acetylmuramoyl-L-alanyl-D-glutamate -> ADP + H+ + phosphate + UDP-N-acetylmuramoyl-L-alanyl-D-gamma-glutamyl-meso-2,6-diaminopimelate in the cytosol. UDP-N-acetylmuramoyl-L-alanyl-D-glutamyl-meso-2,6-diaminopimelate synthetase (EC 6.3.2.13), encoded by ERR1203966.contigs.RAST.CDS.62. MetaNetX MNXR5186.
- D-Alanyl-D-alanine + ATP + UDP-N-acetylmuramoyl-L-alanyl-D-gamma-glutamyl-meso-2,6-diaminopimelate -> ADP + H+ + phosphate + UDP-N-acetylmuramoyl-L-alanyl-D-glutamyl-meso-2,6-diaminopimeloyl-D-alanyl-D-alanine in the cytosol. UDP-N-acetylmuramoyl-L-alanyl-D-glutamyl-meso-2,6-diaminopimeloyl-D-alanyl-D-alanine synthetase (EC 6.3.2.15), no gene assigned. MetaNetX MNXR5251.
- Farnesyl diphosphate + 8 Isopentenyl diphosphate -> 8 Diphosphate + Undecaprenyl diphosphate in the cytosol. Undecaprenyl diphosphate synthase (EC 2.5.1.31), encoded by ERR1203966.contigs.RAST.CDS.909. MetaNetX MNXR55990.

Genes: ERR1203966.contigs.RAST.CDS.2693, ERR1203966.contigs.RAST.CDS.2284, ERR1203966.contigs.RAST.CDS.969, ERR1203966.contigs.RAST.CDS.1180, ERR1203966.contigs.RAST.CDS.1610, ERR1203966.contigs.RAST.CDS.36, ERR1203966.contigs.RAST.CDS.902, ERR1203966.contigs.RAST.CDS.1770, ERR1203966.contigs.RAST.CDS.2451, ERR1203966.contigs.RAST.CDS.1639, ERR1203966.contigs.RAST.CDS.62, ERR1203966.contigs.RAST.CDS.1939, ERR1203966.contigs.RAST.CDS.1609, ERR1203966.contigs.RAST.CDS.1434, ERR1203966.contigs.RAST.CDS.445, ERR1203966.contigs.RAST.CDS.1210, ERR1203966.contigs.RAST.CDS.909